One subsystem of 1101 (emmaatlls/git_repository_emma), a genome-scale metabolic model of an organism or community that the file does not name: 14 reactions and 29 genes.
The model file names no subsystems; reactions are grouped by the subsystem or pathway that their identifiers have in BiGG, VMH, KEGG or MetaCyc, so a group may be only a fragment of its pathway.

1. 3-sulfino-alanine transaminase (irreversible), EC 2.6.1.1
   3-Sulfino-L-alanine + 2-Oxoglutarate + H+ <=> 3-Sulfinopyruvate + L-Glutamate  (cytosol)
   Genes: HAOEBK_02413
   MetaNetX MNXR94980

2. Alanyl aminopeptidase (cys-gly), EC 3.4.11.1, 3.4.11.2, 3.4.11.23, 3.4.13.-, 3.4.13.18
   Cys Gly + H2O => L-Cysteine + Glycine  (cytosol)
   Genes: HAOEBK_01553 or HAOEBK_02010 or HAOEBK_03150 or HAOEBK_03322 or (HAOEBK_03771 and HAOEBK_04816)
   Rhea 28783, 28784; KEGG R00899; MetaNetX MNXR95828

3. Cysteine Desulfhydrase, EC 4.4.1.1, 4.4.1.28, 4.4.1.8
   L-Cysteine + H2O => Hydrogen sulfide + Ammonium + Pyruvate  (cytosol)
   Genes: HAOEBK_01201 or HAOEBK_03854
   Rhea 24931, 24932; KEGG R00782; MetaNetX MNXR96994

4. Cysteine synthase, EC 2.5.1.47, 2.5.1.65
   O-Acetyl-L-serine + Hydrogen sulfide => Acetate + L-Cysteine + H+  (cytosol)
   Genes: HAOEBK_02212 or HAOEBK_03433 or HAOEBK_04089
   Rhea 14829, 14830; KEGG R00897; MetaNetX MNXR97007

5. Cysteine transaminase, EC 2.6.1.1, 2.6.1.3
   2-Oxoglutarate + L-Cysteine => L-Glutamate + Mercaptopyruvate  (cytosol)
   Genes: HAOEBK_02171 or HAOEBK_02413 or HAOEBK_04688
   Rhea 17441, 17442; KEGG R00895, R00896; MetaNetX MNXR96990

6. 3-mercaptopyruvate sulfurtransferase, EC 2.8.1.2
   Hydrogen cyanide + Mercaptopyruvate => H+ + Pyruvate + Thiocyanate  (cytosol)
   Genes: HAOEBK_04091
   Rhea 21740, 21741; KEGG R03106; MetaNetX MNXR138585

7. ASPA2
   3-Sulfino-L-alanine + 2-Oxoglutarate + H+ => 3-Sulfinopyruvate + L-Glutamate  (cytosol)
   Genes: HAOEBK_04688

8. Sulfate adenyltransferase, EC 2.7.7.4
   ATP + GTP + H2O + Sulfate => Adenosine 5'-phosphosulfate + GDP + Phosphate + Diphosphate  (cytosol)
   Genes: HAOEBK_02988 or (HAOEBK_02987 and HAOEBK_02988)
   MetaNetX MNXR104241

9. Adenylyl-sulfate kinase, EC 2.7.1.25
   Adenosine 5'-phosphosulfate + ATP => ADP + H+ + 3'-Phosphoadenylyl sulfate  (cytosol)
   Genes: HAOEBK_02987 or (HAOEBK_02987 and HAOEBK_02988)
   Rhea 24152, 24153; KEGG R00509; MetaNetX MNXR95159

10. Phosphoadenylyl-sulfate reductase (thioredoxin), EC 1.8.4.8
   3'-Phosphoadenylyl sulfate + Reduced thioredoxin => 2 H+ + Adenosine 3',5'-bisphosphate + Sulfite + Oxidized thioredoxin  (cytosol)
   Genes: HAOEBK_05693 or HAOEBK_05900
   KEGG R02021; MetaNetX MNXR102376

11. 3',5'-bisphosphate nucleotidase, EC 3.1.3.7, 3.1.3.97
   H2O + Adenosine 3',5'-bisphosphate => AMP + Phosphate  (cytosol)
   Genes: HAOEBK_02790 or HAOEBK_04023 or HAOEBK_04970
   Rhea 10040, 10041; KEGG R00188; MetaNetX MNXR96321

12. Sulfite reductase (NADPH2), EC 1.8.1.2
   5 H+ + 3 NADPH + Sulfite => 3 H2O + Hydrogen sulfide + 3 NADP+  (cytosol)
   Genes: HAOEBK_03957 or (HAOEBK_03021 and HAOEBK_03957)
   Rhea 13801, 13802; KEGG R00858; MetaNetX MNXR104650

13. Phosphoadenylyl-sulfate reductase (glutaredoxin), EC 1.8.4.8
   Glutaredoxin (reduced) + 3'-Phosphoadenylyl sulfate => Glutaredoxin (oxidized) + 2 H+ + Adenosine 3',5'-bisphosphate + Sulfite  (cytosol)
   Genes: HAOEBK_01576 or HAOEBK_03657 or HAOEBK_05568
   MetaNetX MNXR102377

14. Serine O-acetyltransferase, EC 2.3.1.30
   Acetyl-CoA + L-Serine <=> O-Acetyl-L-serine + CoA  (cytosol)
   Genes: HAOEBK_01247 or HAOEBK_03850
   Rhea 24560, 24561; KEGG R00586; MetaNetX MNXR104275

Subsystem: Cysteine Metabolism